Propanoate metabolism in Lacticaseibacillus rhamnosus
Subsystem of Lactobacillus rhamnosus strain 870_LRHA (Tjmoutinho/Lactobacillus), a genome-scale metabolic model of Lacticaseibacillus rhamnosus. It holds 8 reactions and 11 genes.
The model file names no subsystems; reactions are grouped by the subsystem or pathway that their identifiers have in BiGG, VMH, KEGG or MetaCyc, so a group may be only a fragment of its pathway.

- Pyruvate + D-methylmalonyl-CoA ⇌ Oxaloacetate + Propionyl-CoA in the cytosol. (S)-2-Methyl-3-oxopropanoyl-CoA:pyruvate carboxyltransferase (EC 2.1.3.1), encoded by 47715__SBML_DOTlSBML_DOT__peg_._2710.
- Pyruvate + Malonyl-CoA ⇌ Acetyl-CoA + Oxaloacetate in the cytosol. Malonyl-CoA:pyruvate carboxytransferase (EC 2.1.3.1), encoded by 47715__SBML_DOTlSBML_DOT__peg_._2710.
- CoA + 2-Oxobutyrate ⇌ Formate + Propionyl-CoA in the cytosol. propanoyl-CoA:formate C-propanoyltransferase (EC 2.3.1.-, 2.3.1.54), encoded by 47715__SBML_DOTlSBML_DOT__peg_._1566.
- Phosphate + Propionyl-CoA ⇌ CoA + Propionyl phosphate in the cytosol. propanoyl-CoA:phosphate propanoyltransferase (EC 2.3.1.-, 2.3.1.222, 2.3.1.8), encoded by 47715__SBML_DOTlSBML_DOT__peg_._1418.
- ATP + Propionate ⇌ ADP + Propionyl phosphate in the cytosol. ATP:propanoate phosphotransferase (EC 2.7.2.1, 2.7.2.15), encoded by 47715__SBML_DOTlSBML_DOT__peg_._1841 or 47715__SBML_DOTlSBML_DOT__peg_._645.
- NADP + CoA + 3-Oxopropanoate ⇌ NADPH + H+ + Malonyl-CoA in the cytosol. 3-oxopropanoate:NADP+ oxidoreductase (CoA-malonylating) (EC 1.2.1.-, 1.2.1.18, 1.2.1.75), encoded by 47715__SBML_DOTlSBML_DOT__peg_._2881.
- H2O + D-methylmalonyl-CoA ⇌ CoA + H+ + Methylmalonate in the cytosol. (S)-Methylmalonyl-CoA hydrolase (EC 3.1.2.17), encoded by 47715__SBML_DOTlSBML_DOT__peg_._1952.
- NAD + 2-Hydroxybutyrate ⇌ NADH + H+ + 2-Oxobutyrate in the cytosol. 2-Hydroxybutyrate:NAD+ oxidoreductase (EC 1.1.1.27), encoded by 47715__SBML_DOTlSBML_DOT__peg_._1735 or 47715__SBML_DOTlSBML_DOT__peg_._1929 or 47715__SBML_DOTlSBML_DOT__peg_._2310 or 47715__SBML_DOTlSBML_DOT__peg_._2821.